Lactobacillus delbrueckii subsp. sunkii strain JCM 17838 (Tjmoutinho/Lactobacillus), a genome-scale metabolic model of Lactobacillus delbrueckii subsp. allosunkii: subsystems with one or two reactions
The model file names no subsystems; reactions are grouped by the subsystem or pathway that their identifiers have in BiGG, VMH, KEGG or MetaCyc, so a group may be only a fragment of its pathway.

Limonene and pinene degradation
1. trans-2-Methyl-5-isopropylhexa-2,5-dienal dehydrogenase, EC 1.2.1.-
   H2O + NAD + trans-2-Methyl-5-isopropylhexa-2,5-dienal <-> NADH + 2 H+ + trans-2-Methyl-5-isopropylhexa-2,5-dienoic acid  (cytosol)
   Genes: 1050107_._4_._peg_._1199
2. cis-2-Methyl-5-isopropylhexa-2,5-dienal dehydrogenase, EC 1.2.1.-
   H2O + NAD + cis-2-Methyl-5-isopropylhexa-2,5-dienal <-> NADH + 2 H+ + cis-2-Methyl-5-isopropylhexa-2,5-dienoic acid  (cytosol)
   Genes: 1050107_._4_._peg_._1199

S-adenosyl-L-methionine cycle I
1. S-ribosylhomocysteine lyase, EC 4.4.1.21
   S-Ribosylhomocysteine -> Homocysteine + 4-5-dihydroxy-2-3-pentanedione  (cytosol)
   Genes: 1050107_._4_._peg_._103

Methane metabolism
1. ATP:D-fructose-6-phosphate 1-phosphotransferase, EC 2.7.1.11
   ATP + D-fructose-6-phosphate <-> ADP + H+ + D-fructose-1,6-bisphosphate  (cytosol)
   Genes: (1050107_._4_._peg_._1561 or 1050107_._4_._peg_._759) or (1050107_._4_._peg_._1917 or 1050107_._4_._peg_._1918)
2. D-fructose-1,6-bisphosphate D-glyceraldehyde-3-phosphate-lyase (glycerone-phosphate-forming), EC 4.1.2.13
   D-fructose-1,6-bisphosphate <-> Glycerone-phosphate + Glyceraldehyde3-phosphate  (cytosol)
   Genes: 1050107_._4_._peg_._1376

homospermidine biosynthesis
1. Spermidine:putrescine 4-aminobutyltransferase (propane-1,3-diamine-forming), EC 2.5.1.44, 2.5.1.45
   Putrescine + Spermidine <-> 1,3-Propanediamine + Homospermidine  (cytosol)
   Genes: 1050107_._4_._peg_._1269

(aminomethyl)phosphonate degradation
1. diphosphate phosphohydrolase, EC 3.6.1.1
   H2O + PPi -> 2 Phosphate + H+  (cytosol)
   Genes: 1050107_._4_._peg_._874

Tropane, piperidine and pyridine alkaloid biosynthesis
1. Putrescine:putrescine 4-aminobutyltransferase (ammonia-forming), EC 2.5.1.44
   2 Putrescine <-> NH3 + Homospermidine  (cytosol)
   Genes: 1050107_._4_._peg_._1269

beta-Alanine metabolism
1. N-Acetyl-beta-alanine amidohydrolase, EC 3.5.1.21
   H2O + N-Acetyl-beta-alanine <-> Acetate + beta-Alanine  (cytosol)
   Genes: 1050107_._4_._peg_._205
2. beta-alanyl-CoA ammonia-lyase (acryloyl-CoA-forming), EC 4.3.1.6
   beta-Alanyl-CoA <-> NH3 + Acrylyl-CoA  (cytosol)
   Genes: 1050107_._4_._peg_._785

Phosphonate and phosphinate metabolism
1. CTP:ethanolamine-phosphate cytidylyltransferase, EC 2.7.7.14
   CTP + Ciliatine <-> PPi + H+ + CMPciliatine  (cytosol)
   Genes: 1050107_._4_._peg_._1332

Ascorbate and aldarate metabolism
1. galactarate hydro-lyase (5-dehydro-4-deoxy-D-glucarate-forming), EC 4.2.1.42
   D-Mucic acid -> H2O + 5-Dehydro-4-deoxy-D-glucarate  (cytosol)
   Genes: 1050107_._4_._peg_._1708
2. rxn07493, EC 2.7.7.-, 2.7.7.69
   Phosphate + H+ + GDP-L-galactose <-> GDP + L-Galactose 1-phosphate  (cytosol)
   Genes: 1050107_._4_._peg_._1145 or 1050107_._4_._peg_._1146

Taurine and hypotaurine metabolism
1. ATP:acetate phosphotransferase, EC 2.7.2.1, 2.7.2.15
   ATP + Acetate <-> ADP + Acetylphosphate  (cytosol)
   Genes: 1050107_._4_._peg_._623
2. acetyl-CoA:phosphate acetyltransferase, EC 2.3.1.8
   Phosphate + Acetyl-CoA <-> CoA + Acetylphosphate  (cytosol)
   Genes: 1050107_._4_._peg_._586

pyruvate fermentation to opines
1. N-(D-1-carboxyethyl)-beta-alanine:NAD+ oxidoreductase (beta-alanine-forming), EC 1.5.1.26
   H2O + NAD + beta-Alanopine <-> NADH + Pyruvate + H+ + beta-Alanine  (cytosol)
   Genes: 1050107_._4_._peg_._724

Phenylalanine metabolism
1. acetaldehyde:NAD+ oxidoreductase (CoA-acetylating), EC 1.2.1.10
   NAD + CoA + Acetaldehyde <-> NADH + Acetyl-CoA + H+  (cytosol)
   Genes: 1050107_._4_._peg_._1511 or 1050107_._4_._peg_._837
2. L-phenylalanine carboxy-lyase (phenylethylamine-forming), EC 4.1.1.28, 4.1.1.53
   L-Phenylalanine + H+ -> CO2 + Phenethylamine  (cytosol)
   Genes: 1050107_._4_._peg_._463

Fatty Acid Degradation
1. Acetyl-CoA:acetyl-CoA C-acetyltransferase, EC 2.3.1.9
   2 Acetyl-CoA <-> CoA + Acetoacetyl-CoA  (cytosol)
   Genes: 1050107_._4_._peg_._805 or 1050107_._4_._peg_._805
2. primary_alcohol:NAD+ oxidoreductase, EC 1.1.1.1, 1.1.1.71
   NAD + 1-Alcohol <-> NADH + H+ + RCHO  (cytosol)
   Genes: 1050107_._4_._peg_._1511 or 1050107_._4_._peg_._837 or 1050107_._4_._peg_._940

L-proline biosynthesis II (from arginine)
1. L-Citrulline N5-carbamoyldihydrolase, EC 3.5.1.20
   H2O + 2 H+ + Citrulline <-> CO2 + NH3 + Ornithine  (cytosol)
   Genes: 1050107_._4_._peg_._851

poly(ribitol phosphate) wall teichoic acid biosynthesis I (B. subtilis)
1. UDP-N-acetyl-D-mannosamine:N-acetyl-beta-D-glucosaminyldiphosphoundecaprenol beta-1,4-N-acetylmannosaminyltransferase, EC 2.4.1.187
   UDP-N-acetyl-D-mannosamine + Undecaprenyl diphospho N-acetyl-glucosamine <-> UDP + N-Acetyl-beta-D-mannosaminyl-1,4-N-acetyl-D- glucosaminyldiphosphoundecaprenol  (cytosol)
   Genes: 1050107_._4_._peg_._420

Steroid biosynthesis
1. rxn07312, EC 2.1.1.41
   S-Adenosyl-L-methionine + Cycloartenol <-> S-Adenosyl-homocysteine + H+ + 24-Methylenecycloartanol  (cytosol)
   Genes: 1050107_._4_._peg_._723
2. S-Adenosyl-L-methionine:zymosterol C-methyltransferase, EC 2.1.1.41
   S-Adenosyl-L-methionine + Zymosterol <-> S-Adenosyl-homocysteine + H+ + Fecosterol  (cytosol)
   Genes: 1050107_._4_._peg_._723

Sphingolipid metabolism
1. Sphingomyelin cholinephosphohydrolase, EC 3.1.4.12
   H2O + Sphingomyelin <-> H+ + Ceramide + Phosphocholine  (cytosol)
   Genes: 1050107_._4_._peg_._749

fructan biosynthesis
1. sucrose:sucrose 1'-beta-D-fructosyltransferase, EC 2.4.1.99
   2 Sucrose <-> D-Glucose + 1F-beta-D-Fructosylsucrose  (cytosol)
   Genes: 1050107_._4_._peg_._296

glycerol degradation I
1. glycerol transport in/out via diffusion reversible
   Glycerol [cytosol] <-> Glycerol [extracellular]
   Genes: 1050107_._4_._peg_._1711 or 1050107_._4_._peg_._68

citrate lyase activation
1. ATP:3'-dephospho-CoA 5-triphosphoribosyltransferase, EC 2.4.2.52, 2.7.8.25
   ATP + Dephospho-CoA <-> Adenine + 2'-(5''-triphosphoribosyl)-3'-dephospho-CoA  (cytosol)
   Genes: 1050107_._4_._peg_._638

Clavulanic acid biosynthesis
1. rxn03762, EC 2.5.1.66
   L-Arginine + Glyceraldehyde3-phosphate <-> Phosphate + H+ + L-N2-(2-Carboxyethyl)arginine  (cytosol)
   Genes: 1050107_._4_._peg_._332

Carbon fixation in photosynthetic organisms
1. Sedoheptulose 1,7-bisphosphate D-glyceraldehyde-3-phosphate-lyase, EC 4.1.2.-, 4.1.2.13
   Sedoheptulose 1,7-bisphosphate <-> Glycerone-phosphate + D-Erythrose4-phosphate  (cytosol)
   Genes: 1050107_._4_._peg_._1376
2. D-fructose-6-phosphate D-erythrose-4-phosphate-lyase (adding phosphate; acetyl-phosphate-forming), EC 4.1.2.22
   Phosphate + D-fructose-6-phosphate -> H2O + Acetylphosphate + D-Erythrose4-phosphate  (cytosol)
   Genes: 1050107_._4_._peg_._493

Synthesis and degradation of ketone bodies
1. acetyl-CoA:acetoacetyl-CoA C-acetyltransferase (thioester-hydrolysing, carboxymethyl-forming), EC 2.3.3.10, 4.1.3.5
   H2O + Acetyl-CoA + Acetoacetyl-CoA -> CoA + H+ + HMG-CoA  (cytosol)
   Genes: 1050107_._4_._peg_._807

Ether lipid metabolism
1. rxn07261, EC 2.7.8.1
   CMP + 2 H+ + Plasmenylethanolamine <-> CDPethanolamine + 1-Alkenyl-2-acylglycerol  (cytosol)
   Genes: 1050107_._4_._peg_._675
2. CDPethanolamine:1-alkyl-2-acylglycerol ethanolaminephosphotransferase, EC 2.7.8.1
   CDPethanolamine + 1-Alkyl-2-acylglycerol <-> CMP + 2 H+ + 1-Alkyl-2-acylglycerophosphoethanolamine  (cytosol)
   Genes: 1050107_._4_._peg_._675

succinoglycan biosynthesis
1. UDP galactose:undecaprenyl-phosphate galactose phosphotransferase, EC 2.7.8.6
   UDP-galactose + Undecaprenylphosphate <-> UMP + alpha-D-Galactosyl-diphosphoundecaprenol  (cytosol)
   Genes: 1050107_._4_._peg_._1679 or 1050107_._4_._peg_._1737 or 1050107_._4_._peg_._1740

Polycyclic aromatic hydrocarbon degradation
1. rxn03921, EC 1.2.1.-
   H2O + NAD + 1-Hydroxy-2-naphthaldehyde <-> NADH + 2 H+ + 1-Hydroxy-2-naphthoate  (cytosol)
   Genes: 1050107_._4_._peg_._1199
2. 2-formylbenzoate:NAD+ oxidoreductase, EC 1.2.1.78
   H2O + NAD + o-Formylbenzoic acid <-> NADH + 2 H+ + Phthalate  (cytosol)
   Genes: 1050107_._4_._peg_._1199

Lysine degradation
1. 6-Amino-2-oxohexanoate cyclation
   2-Oxo-6-aminocaproate -> H2O + H+ + delta1-Piperideine-2-carboxylate  (cytosol)
2. N2-(D-1-carboxylethyl)-L-lysine:NADP+ oxidoreductase (L-lysine-forming), EC 1.5.1.16
   H2O + NADP + Lysopine <-> NADPH + Pyruvate + L-Lysine + H+  (cytosol)
   Genes: 1050107_._4_._peg_._754

Butanoate metabolism
1. (R)-Acetoin racemase, EC 5.1.2.4
   ACTN <-> (S)-Acetoin  (cytosol)
   Genes: 1050107_._4_._peg_._489

rubber biosynthesis
1. Farnesyl diphosphate:Isopentenyl diphosphate farnesyl cistransferase, EC 2.5.1.-
   Isopentenyldiphosphate + Farnesyldiphosphate -> PPi + H+ + trans,trans,cis-Geranylgeranyl diphosphate  (cytosol)
   Genes: 1050107_._4_._peg_._1192

Nitrogen metabolism
1. nitrite:NADP+ oxidoreductase, EC 1.7.1.2, 1.7.1.3
   H2O + NADP + Nitrite <-> NADPH + H+ + Nitrate  (cytosol)
   Genes: 1050107_._4_._peg_._275

sophoraflavanone G biosynthesis
1. dimethylallyl-diphosphate:leachianone-G 2''-dimethylallyltransferase, EC 2.5.1.71
   DMAPP + Leachianone G <-> PPi + H+ + Sophoraflavanone G  (cytosol)
   Genes: 1050107_._4_._peg_._1311

glycerol degradation V
1. Phosphoenolpyruvate:glycerone phosphotransferase, EC 2.7.1.121
   Phosphoenolpyruvate + Glycerone <-> Pyruvate + Glycerone-phosphate  (cytosol)
   Genes: 1050107_._4_._peg_._1712 or 1050107_._4_._peg_._1712 or 1050107_._4_._peg_._1713 or 1050107_._4_._peg_._1714

heterolactic fermentation
1. rxn11040, EC 1.1.1.343, 1.1.1.44
   NAD + 6-Phospho-D-gluconate <-> NADH + CO2 + D-Ribulose5-phosphate  (cytosol)
   Genes: 1050107_._4_._peg_._1934

ATP biosynthesis
1. F(1)-ATPase, EC 3.6.3.14, 7.1.2.2
   ADP [cytosol] + Phosphate [cytosol] + 4 H+ [extracellular] <-> H2O [cytosol] + ATP [cytosol] + 3 H+ [cytosol]
   Genes: 1050107_._4_._peg_._642 and 1050107_._4_._peg_._643 and 1050107_._4_._peg_._644 and 1050107_._4_._peg_._645 and 1050107_._4_._peg_._646

D-Alanine metabolism
1. alanine racemase, EC 5.1.1.1
   L-Alanine <-> D-Alanine  (cytosol)
   Genes: 1050107_._4_._peg_._337 or 1050107_._4_._peg_._1778
2. D-AlanineD-Alanine ligase (ADP-forming), EC 6.3.2.4
   ATP + 2 D-Alanine -> ADP + Phosphate + H+ + Ala-Ala  (cytosol)

Citrate cycle (TCA cycle)
1. (S)-malate hydro-lyase (fumarate-forming), EC 4.2.1.2
   L-Malate <-> H2O + Fumarate  (cytosol)
   Genes: 1050107_._4_._peg_._1820

Lipopolysaccharide biosynthesis
1. CTP:3-deoxy-D-manno-octulosonate cytidylyltransferase, EC 2.7.7.38
   CTP + KDO -> PPi + H+ + CMP-KDO  (cytosol)
   Genes: 1050107_._4_._peg_._1191

superpathway of methylglyoxal degradation
1. D-lactate dehydrogenase, EC 1.1.-.-, 1.1.2.4, 1.1.5.-
   D-Lactate + Ubiquinone-8 -> Pyruvate + Ubiquinol-8  (cytosol)
   Genes: 1050107_._4_._peg_._1751 or 1050107_._4_._peg_._722 or 1050107_._4_._peg_._888 or 1050107_._4_._peg_._99

dibenzothiophene desulfurization
1. 2'-hydroxybiphenyl-2-sulfinate sulfohydrolase, EC 3.13.1.3
   H2O + 2'-Hydroxybiphenyl-2-sulfinate <-> Sulfite + 2-Biphenylol  (cytosol)
   Genes: 1050107_._4_._peg_._195

Carotenoid biosynthesis
1. violaxanthin-neoxanthin isomerase (epoxide-opening), EC 5.3.99.9
   Violaxanthin <-> Neoxanthin  (cytosol)
   Genes: 1050107_._4_._peg_._1533 or 1050107_._4_._peg_._1653 or 1050107_._4_._peg_._245
2. violaxanthin-neoxanthin isomerase (epoxide-opening), EC 5.3.99.9
   9'-cis-Neoxanthin <-> 9-cis-Violaxanthin  (cytosol)
   Genes: 1050107_._4_._peg_._1533 or 1050107_._4_._peg_._1653 or 1050107_._4_._peg_._245

Cyanoamino acid metabolism
1. (Z)-phenylacetaldehyde-oxime hydro-lyase, EC 4.99.1.7
   (Z)-Phenylacetaldehyde oxime <-> H2O + Benzyl cyanide  (cytosol)
   Genes: 1050107_._4_._peg_._337

Metabolism of xenobiotics by cytochrome P450
1. Trichloroethanol:NAD+ oxidoreductase, EC 1.1.1.1
   NADH + H+ + Chloral hydrate <-> H2O + NAD + Trichloroethanol  (cytosol)
   Genes: 1050107_._4_._peg_._1511 or 1050107_._4_._peg_._837 or 1050107_._4_._peg_._940

Glycerolipid metabolism
1. ATP:glycerol 3-phosphotransferase, EC 2.7.1.30
   ATP + Glycerol <-> ADP + H+ + Glycerol-3-phosphate  (cytosol)
   Genes: 1050107_._4_._peg_._1832
2. Glycerol:NAD+ oxidoreductase, EC 1.1.1.-, 1.1.1.1, 1.1.1.21
   NAD + Glycerol <-> NADH + H+ + D-Glyceraldehyde  (cytosol)
   Genes: 1050107_._4_._peg_._1511 or 1050107_._4_._peg_._837 or 1050107_._4_._peg_._940

Glycosphingolipid biosynthesis - ganglio series
1. CMP-N-acetylneuraminate:alpha-N-acetylneuraminyl-2,3-beta-D-galactoside alpha-2,8-N-acetylneuraminyltransferase, EC 2.4.99.8
   CMP-N-acetylneuraminate + GM3 <-> CMP + H+ + GD3  (cytosol)
   Genes: 1050107_._4_._peg_._1258

L-methionine salvage from L-homocysteine
1. S-methylmethionine homocysteine transmethylase, EC 2.1.1.10
   Homocysteine + S-Methyl-L-methionine <-> 2 L-Methionine + H+  (cytosol)
   Genes: 1050107_._4_._peg_._290

vicianin bioactivation
1. rxn02604, EC 3.2.1.119
   Mandelonitrile + Vicianose <-> H2O + (R)-Vicianin  (cytosol)
   Genes: 1050107_._4_._peg_._1595

L-lysine biosynthesis V
1. rxn04658, EC 1.2.1.-
   NADPH + H+ + N2-Acetyl-L-aminoadipyl-delta-phosphate -> NADP + Phosphate + N2-Acetyl-L-aminoadipate semialdehyde  (cytosol)
   Genes: 1050107_._4_._peg_._1199

Drug metabolism - other enzymes
1. 5-fluorouridine monophosphate:diphosphate phospho-alpha-D-ribosyl-transferase, EC 2.4.2.10
   PRPP + 5-FU <-> PPi + 5-Fluorouridine monophosphate  (cytosol)
   Genes: 1050107_._4_._peg_._1280
2. 5'-deoxy-5-fluorocytidine aminohydrolase, EC 3.5.4.5
   H2O + H+ + 5'-Deoxy-5-fluorocytidine <-> NH3 + Doxifluridine  (cytosol)
   Genes: 1050107_._4_._peg_._1261

C5-Branched dibasic acid metabolism
1. methyloxaloacetate carboxy-lyase (2-oxobutanoate-forming), EC 4.1.1.3
   CO2 + 2-Oxobutyrate <-> H+ + Methyloxaloacetate  (cytosol)
   Genes: 1050107_._4_._peg_._877

sedoheptulose bisphosphate bypass
1. ATP:Sedoheptulose 7-phosphate 1-phosphotransferase, EC 2.7.1.11
   ATP + Sedoheptulose7-phosphate <-> ADP + H+ + Sedoheptulose 1,7-bisphosphate  (cytosol)
   Genes: (1050107_._4_._peg_._1561 or 1050107_._4_._peg_._759) or (1050107_._4_._peg_._1917 or 1050107_._4_._peg_._1918)

pentose phosphate pathway (oxidative branch) I
1. D-glucose-6-phosphate:NADP+ 1-oxidoreductase, EC 1.1.1.363, 1.1.1.49
   NADP + D-glucose-6-phosphate <-> NADPH + H+ + 6-phospho-D-glucono-1-5-lactone  (cytosol)
   Genes: 1050107_._4_._peg_._1419

2'-deoxymugineic acid phytosiderophore biosynthesis
1. S-adenosyl-L-methionine:S-adenosyl-L-methionine 3-amino-3-carboxypropyltransferase, EC 2.5.1.43
   3 S-Adenosyl-L-methionine <-> 4 H+ + 3 5-Methylthioadenosine + Nicotianamine  (cytosol)
   Genes: 1050107_._4_._peg_._1299

superpathway of pentose and pentitol degradation
1. D-Arabinonate hydro-lyase, EC 4.2.1.5
   D-Arabinonate <-> H2O + 2-Dehydro-3-deoxy-D-xylonate  (cytosol)
   Genes: 1050107_._4_._peg_._1306

glycine betaine biosynthesis IV (from glycine)
1. S-adenosyl-L-methionine:N,N-dimethylglycine N-methyltransferase, EC 2.1.1.-, 2.1.1.157, 2.1.1.161
   S-Adenosyl-homocysteine + H+ + BET -> S-Adenosyl-L-methionine + Dimethylglycine  (cytosol)
2. S-adenosyl-L-methionine:sarcosine N-methyltransferase, EC 2.1.1.-, 2.1.1.156, 2.1.1.157
   S-Adenosyl-homocysteine + H+ + Dimethylglycine -> S-Adenosyl-L-methionine + Sarcosine  (cytosol)

L-leucine degradation I
1. 4-methyl-2-oxopentanoate:NAD+ oxidoreductase (CoA-mehtylpropanoylating), EC 1.2.1.25
   NAD + CoA + 4MOP -> NADH + CO2 + Isovaleryl-CoA  (cytosol)

L-isoleucine degradation I
1. (S)-3-methyl-2-oxopentanoate:NAD+ 2-oxidoreductase (CoA-methylbutanoylating), EC 1.2.1.-, 1.2.1.25
   NAD + CoA + 3MOP -> NADH + CO2 + 2-Methylbutyryl-CoA  (cytosol)

superpathway of chorismate metabolism
1. 1,4-dihydroxy-2-naphthoate octaprenyltransferase, EC 2.5.1.74
   1-4-Dihydroxy-2-naphthoate + Farnesylfarnesylgeraniol -> CO2 + PPi + 2-Demethylmenaquinol 8  (cytosol)

enterobacterial common antigen biosynthesis
1. UDP-N-acetyl-D-glucosamine:undecaprenyl-phosphate N-acetyl-D-glucosamine phosphotransferase, EC 2.7.8.33
   UDP-N-acetylglucosamine + Undecaprenylphosphate -> UMP + Undecaprenyl diphospho N-acetyl-glucosamine  (cytosol)